AGORA2 Brachyspira pilosicoli P43 6 78: Thiamine metabolism
Organism: Brachyspira pilosicoli P43 6 78
7 reactions and 11 genes.

1. thiazole phosphate synthesis
   ATP + L-cysteine + 1-deoxy-D-xylulose 5-phosphate + L-tyrosine -> 4-Hydroxy-benzyl alcohol + 4-Methyl-5-(2-phosphoethyl)-thiazole + L-alanine + AMP + CO2 + H2O + H+ + Diphosphate  (cytosol)
   Genes: unknown genes and (BPP43_RS10775 or BPP43_RS02405) and unknown gene

2. thiamine-phosphate diphosphorylase, EC 2.5.1.3
   2-Methyl-4-amino-5-hydroxymethylpyrimidine diphosphate + 4-Methyl-5-(2-phosphoethyl)-thiazole + H+ -> Diphosphate + Thiamin monophosphate  (cytosol)
   Genes: BPP43_RS00040

3. thiamine-phosphate kinase, EC 2.7.4.16
   ATP + Thiamin monophosphate -> ADP + Thiamine diphosphate  (cytosol)
   Genes: WP_015274445.1 or BPP43_RS05925

4. thiaminase, EC 3.5.99.2
   H2O + Thiamin -> 4-Amino-5-hydroxymethyl-2-methylpyrimidine + 4-Methyl-5-(2-hydroxyethyl)-thiazole + H+  (cytosol)
   Genes: BPP43_RS07130 or BPP43_RS02435 or WP_013244463.1

5. hydroxymethylpyrimidine kinase (ATP), EC 2.7.1.49
   4-Amino-5-hydroxymethyl-2-methylpyrimidine + ATP -> 4-Amino-2-methyl-5-phosphomethylpyrimidine + ADP + H+  (cytosol)
   Genes: BPP43_RS07005

6. phosphomethylpyrimidine kinase, EC 2.7.4.7
   4-Amino-2-methyl-5-phosphomethylpyrimidine + ATP -> 2-Methyl-4-amino-5-hydroxymethylpyrimidine diphosphate + ADP  (cytosol)
   Genes: BPP43_RS07005

7. hydroxyethylthiazole kinase, EC 2.7.1.50
   4-Methyl-5-(2-hydroxyethyl)-thiazole + ATP -> 4-Methyl-5-(2-phosphoethyl)-thiazole + ADP + H+  (cytosol)
   Genes: BPP43_RS04365 or WP_013245013.1